Cardiolipin Biosynthesis CL(18:1(9Z)/18:4(6Z,9Z,12Z,15Z)/18:2(9Z,12Z)/20:2(11Z,14Z)) (SMP0653477)

Organism: Rattus norvegicus
Category: Metabolite Pathway / Metabolic
Propagated by homology from SMP02

Summary
Cardiolipin (CL) is an important component of the inner mitochondrial membrane where it constitutes about 20% of the total lipid composition. It is essential for the optimal function of numerous enzymes that are involved in mitochondrial energy metabolism (Wikipedia). Cardiolipin biosynthesis occurs mainly in the mitochondria, but there also exists an alternative synthesis route for CDP-diacylglycerol that takes place in the endoplasmic reticulum. This second route may supplement this pathway. All membrane-localized enzymes are coloured dark green in the image. First, dihydroxyacetone phosphate (or glycerone phosphate) from glycolysis is used by the cytosolic enzyme glycerol-3-phosphate dehydrogenase [NAD(+)] to synthesize sn-glycerol 3-phosphate. Second, the mitochondrial outer membrane enzyme glycerol-3-phosphate acyltransferase esterifies an acyl-group to the sn-1 position of sn-glycerol 3-phosphate to form 1-acyl-sn-glycerol 3-phosphate (lysophosphatidic acid or LPA). Third, the enzyme 1-acyl-sn-glycerol-3-phosphate acyltransferase converts LPA into phosphatidic acid (PA or 1,2-diacyl-sn-glycerol 3-phosphate) by esterifying an acyl-group to the sn-2 position of the glycerol backbone. PA is then transferred to the inner mitochondrial membrane to continue cardiolipin synthesis. Fourth, magnesium-dependent phosphatidate cytidylyltransferase catalyzes the conversion of PA into CDP-diacylglycerol. Fifth, CDP-diacylglycerol--glycerol-3-phosphate 3-phosphatidyltransferase synthesizes phosphatidylglycerophosphate (PGP). Sixth, phosphatidylglycerophosphatase and protein-tyrosine phosphatase dephosphorylates PGP to form phosphatidylglycerol (PG). Last, cardiolipin synthase catalyzes the synthesis of cardiolipin by transferring a phosphatidyl group from a second CDP-diacylglycerol to PG. It requires a divalent metal cation cofactor.

References
PMID 15057822, PMID 22673903, PMID 15489334, PMID 15632090